genome-scale metabolic model for Pseudomonas aeruginosa PAO1 (medeirosfilho1/Integration-paeruginosa): Fatty acid biosynthesis (part 1 of 2)
Organism: Pseudomonas aeruginosa PAO1
132 reactions and 29 genes.

- NADH + H+ + But-2-enoyl-[acyl-carrier protein] => NAD + Butyryl-ACP in the cytosol. Butyryl-ACP:NAD+ trans-2-oxidoreductase (EC 1.3.1.9, 2.3.1.86), encoded by (fabI) or (PA2950). PROTEIN_ASSOCIATION: FabI or PA2950
PROTEIN_CLASS: 1.3.1.9
SOURCE: iMO1056|Opt208964
DGR: 16.55
DGR_ERROR: 1.19
KEGG: R04429
METACYC: null
BIGG: BTMAT1|EAR40x
IMO1056: BTMAT1
KEGG_PATHWAY: Fatty acid biosynthesis
METACYC_PATHWAY: null
MODELSEED_PATHWAY: Scenario:Fatty Acid Biosynthesis FASII/AcetylCoA to MalonylCoA
REFERENCES: null
- H+ + Butyryl-ACP + Malonyl-acyl-carrierprotein- => CO2 + 3-Oxohexanoyl-[acp] + ACP in the cytosol. Butyryl-ACP:malonyl-ACP C-acyltransferase (decarboxylating) (EC 2.3.1.179, 2.3.1.180, 2.3.1.41), encoded by (PA0098) or (fabF2) or (fabB) or (fabF1). PROTEIN_ASSOCIATION: PA0098 or FabF2 or FabB or FabF1
PROTEIN_CLASS: 2.3.1.41|2.3.1.179
SOURCE: iMO1056|Opt208964
DGR: -7.37
DGR_ERROR: 1.19
KEGG: R04952
METACYC: RXN-9516.c
BIGG: 3OAS60|FAS2_2_1|MCMAT2
IMO1056: MCMAT2
KEGG_PATHWAY: Fatty acid biosynthesis
METACYC_PATHWAY: Biosynthesis|Fatty-acid-biosynthesis|Lipid-Biosynthesis|PWY-5156|PWY-5971|PWY-6113|PWY-6285|Palmitate-Biosynthesis
MODELSEED_PATHWAY: Scenario:Fatty Acid Biosynthesis FASII/AcetylCoA to MalonylCoA
REFERENCES: null
- NADPH + H+ + 3-Oxohexanoyl-[acp] <=> NADP + D-3-Hydroxyhexanoyl-[acp] in the cytosol. (3R)-3-Hydroxyhexanoyl-ACP:NADP+ oxidoreductase (EC 1.1.1.100, 2.3.1.85, 2.3.1.86), encoded by (PA0182) or (PA1470) or (PA1827) or (fabG) or (rhlG) or (PA4089) or (speA) or (PA4786) or (PA5524). PROTEIN_ASSOCIATION: PA0182 or PA1470 or PA1827 or FabG or RhlG or PA4089 or SpeA or PA4786 or PA5524
PROTEIN_CLASS: 1.1.1.100
SOURCE: iMO1056|Opt208964
DGR: 3.76
DGR_ERROR: 1.08
KEGG: R04953
METACYC: RXN-9518.c
BIGG: 3OAR60|HHYR2
IMO1056: HHYR2
KEGG_PATHWAY: Fatty acid biosynthesis
METACYC_PATHWAY: Biosynthesis|Fatty-acid-biosynthesis|Lipid-Biosynthesis|PWY-5156|PWY-5971|PWY-5994|PWY-6113|PWY-6285|Palmitate-Biosynthesis
MODELSEED_PATHWAY: Scenario:Fatty Acid Biosynthesis FASII/AcetylCoA to MalonylCoA
REFERENCES: null
- H2O + (2E)-Hexenoyl-[acp] <=> D-3-Hydroxyhexanoyl-[acp] in the cytosol. (3R)-3-Hydroxybutanoyl-ACP hydrolyase (EC 2.3.1.85, 2.3.1.86, 4.2.1.58), encoded by (fabA) or (fabZ). PROTEIN_ASSOCIATION: FabA or FabZ
PROTEIN_CLASS: 4.2.1.59
SOURCE: iMO1056|Opt208964
DGR: 2.16
DGR_ERROR: 0.77
KEGG: R04954
METACYC: RXN-9520.c
BIGG: 3HAD60|HHYHL2
IMO1056: HHYHL2
KEGG_PATHWAY: Fatty acid biosynthesis
METACYC_PATHWAY: Biosynthesis|Fatty-acid-biosynthesis|Lipid-Biosynthesis|PWY-5156|PWY-5971|PWY-5994|PWY-6113|PWY-6285|Palmitate-Biosynthesis
MODELSEED_PATHWAY: Scenario:Fatty Acid Biosynthesis FASII/AcetylCoA to MalonylCoA
REFERENCES: null
- CoA + Acetyl-ACP <=> Acetyl-CoA + ACP in the cytosol. Acetyl-CoA:ACP S-acetyltransferase (EC 2.3.1.179, 2.3.1.180, 2.3.1.38), encoded by (fabH2) or (PA5174). PROTEIN_ASSOCIATION: FabH2 or PA5174
PROTEIN_CLASS: 2.3.1.180
SOURCE: Opt208964
DGR: 0
DGR_ERROR: 2
KEGG: R01624
METACYC: ACP-S-ACETYLTRANSFER-RXN.c
BIGG: ACOATA|FAS1_s
IMO1056: null
KEGG_PATHWAY: Fatty acid biosynthesis
METACYC_PATHWAY: Biosynthesis|FASYN-INITIAL-PWY|Fatty-acid-biosynthesis|Lipid-Biosynthesis|PWY-5966|PWY0-881
MODELSEED_PATHWAY: Scenario:Fatty Acid Biosynthesis FASII/AcetylCoA to MalonylCoA
REFERENCES: null
- ATP + Acetyl-CoA + H2CO3 => ADP + Phosphate + H+ + Malonyl-CoA in the cytosol. Acetyl-CoA carboxylase (ADP-forming) (EC 6.4.1.2), encoded by PA0494 and accD and accA and accB and accC. PROTEIN_ASSOCIATION: PA0494 and AccD and AccA and AccB and AccC
PROTEIN_CLASS: 6.4.1.2
SOURCE: iMO1056
DGR: -1.07
DGR_ERROR: 0.74
KEGG: R00742
METACYC: ACETYL-COA-CARBOXYLTRANSFER-RXN.c
BIGG: ACC1|ACCOAC|ACCOACr
IMO1056: ACCOACr
KEGG_PATHWAY: Tetracycline biosynthesis|Pyruvate metabolism|Propanoate metabolism|Carbon fixation pathways in prokaryotes
METACYC_PATHWAY: Antibiotic-Biosynthesis|Autotrophic-CO2-Fixation|Biosynthesis|C1-COMPOUNDS|CO2-Fixation|Degradation|FASYN-INITIAL-PWY|Fatty-acid-biosynthesis|Lipid-Biosynthesis|Other-Degradation|PWY-4381|PWY-5156|PWY-5743|PWY-5744|PWY-5789|PWY-6113
- CoA + Malonyl-acyl-carrierprotein- <=> Malonyl-CoA + ACP in the cytosol. Malonyl-ACP:ACP transferase (EC 2.3.1.39, 2.3.1.85, 2.3.1.86), encoded by (PA0214) or (fabD). PROTEIN_ASSOCIATION: PA0214 or FabD
PROTEIN_CLASS: 2.3.1.39
SOURCE: iMO1056|Opt208964
DGR: 9.53
DGR_ERROR: 2
KEGG: R01626
METACYC: MALONYL-COA-ACP-TRANSACYL-RXN.c
BIGG: FAS1_1|MCOATA
IMO1056: MCOATA
KEGG_PATHWAY: Fatty acid biosynthesis
METACYC_PATHWAY: Biosynthesis|FASYN-INITIAL-PWY|Fatty-acid-biosynthesis|Lipid-Biosynthesis|PWY-4381|PWY-5156|PWY-6113|PWY-6285|PWY-6799|PWY0-881
MODELSEED_PATHWAY: Scenario:Fatty Acid Biosynthesis FASII/AcetylCoA to MalonylCoA
REFERENCES: null
- CoA + 2-methylbutyryl-ACP <=> 2-Methylbutyryl-CoA + ACP in the cytosol. 2-Methylbutanoyl-CoA:ACP transferase (EC 2.3.1.0), encoded by (PA0214) or (fabD). PROTEIN_ASSOCIATION: PA0214 or FabD
PROTEIN_CLASS: 2.3.1.39
SOURCE: Opt208964
DGR: 0
DGR_ERROR: 2
KEGG: null
METACYC: null
BIGG: null
IMO1056: null
KEGG_PATHWAY: null
METACYC_PATHWAY: null
MODELSEED_PATHWAY: null
REFERENCES: null
- CoA + isovaleryl-ACP <=> Isovaleryl-CoA + ACP in the cytosol. 3-Methylbutanoyl-CoA:ACP transferase (EC 2.3.1.0), encoded by (PA0214) or (fabD). PROTEIN_ASSOCIATION: PA0214 or FabD
PROTEIN_CLASS: 2.3.1.39
SOURCE: Opt208964
DGR: 0
DGR_ERROR: 2
KEGG: null
METACYC: null
BIGG: null
IMO1056: null
KEGG_PATHWAY: null
METACYC_PATHWAY: null
MODELSEED_PATHWAY: null
REFERENCES: null
- CoA + isobutyryl-ACP <=> Isobutyryl-CoA + ACP in the cytosol. 2-Methylpropionyl-CoA:ACP transferase (EC 2.3.1.0), encoded by (PA0214) or (fabD). PROTEIN_ASSOCIATION: PA0214 or FabD
PROTEIN_CLASS: 2.3.1.39
SOURCE: Opt208964
DGR: 0
DGR_ERROR: 2
KEGG: null
METACYC: null
BIGG: null
IMO1056: null
KEGG_PATHWAY: null
METACYC_PATHWAY: null
MODELSEED_PATHWAY: null
REFERENCES: null
- Acetyl-CoA + H+ + Malonyl-acyl-carrierprotein- => CoA + CO2 + Acetoacetyl-ACP in the cytosol. Acetyl-CoA:malonyl-ACP C-acyltransferase (EC 2.3.1.180), encoded by (fabH2) or (PA5174). PROTEIN_ASSOCIATION: FabH2 or PA5174
PROTEIN_CLASS: 2.3.1.180
SOURCE: iMO1056
DGR: -7.37
DGR_ERROR: 1.19
KEGG: null
METACYC: 2.3.1.180-RXN.c
BIGG: KAS15
IMO1056: KAS15
KEGG_PATHWAY: null
METACYC_PATHWAY: Biosynthesis|FASYN-INITIAL-PWY|Fatty-acid-biosynthesis|Lipid-Biosynthesis|PWY-4381|PWY-5156|PWY-6113|PWY-6285|PWY0-881
MODELSEED_PATHWAY: null
REFERENCES: null
- NADPH + H+ + Acetoacetyl-ACP <=> NADP + (R)-3-Hydroxybutanoyl-[acyl-carrier protein] in the cytosol. (3R)-3-Hydroxybutanoyl-ACP:NADP+ oxidoreductase (EC 1.1.1.100, 2.3.1.85, 2.3.1.86), encoded by (PA0182) or (PA1470) or (PA1827) or (fabG) or (rhlG) or (PA4089) or (speA) or (PA4786) or (PA5524). PROTEIN_ASSOCIATION: PA0182 or PA1470 or PA1827 or FabG or RhlG or PA4089 or SpeA or PA4786 or PA5524
PROTEIN_CLASS: 1.1.1.100
SOURCE: iMO1056|Opt208964
DGR: 3.76
DGR_ERROR: 1.08
KEGG: R04533
METACYC: null
BIGG: HBUR1
IMO1056: HBUR1
KEGG_PATHWAY: Fatty acid biosynthesis
METACYC_PATHWAY: null
MODELSEED_PATHWAY: Scenario:Fatty Acid Biosynthesis FASII/AcetylCoA to MalonylCoA
REFERENCES: null
- H2O + But-2-enoyl-[acyl-carrier protein] <=> (R)-3-Hydroxybutanoyl-[acyl-carrier protein] in the cytosol. (3R)-3-Hydroxybutanoyl-ACP hydrolyase (EC 4.2.1.58), encoded by (fabA) or (fabZ). PROTEIN_ASSOCIATION: FabA or FabZ
PROTEIN_CLASS: 4.2.1.59
SOURCE: iMO1056|Opt208964
DGR: 2.16
DGR_ERROR: 0.77
KEGG: R04428
METACYC: null
BIGG: HBUHL1
IMO1056: HBUHL1
KEGG_PATHWAY: Fatty acid biosynthesis
METACYC_PATHWAY: null
MODELSEED_PATHWAY: Scenario:Fatty Acid Biosynthesis FASII/AcetylCoA to MalonylCoA
REFERENCES: null
- NADH + H+ + (2E)-Dodecenoyl-[acp] => NAD + Dodecanoyl-ACP in the cytosol. Dodecanoyl-ACP:NAD+ trans-2-oxidoreductase (EC 1.3.1.9, 2.3.1.86), encoded by (fabI) or (PA2950). PROTEIN_ASSOCIATION: FabI or PA2950
PROTEIN_CLASS: 1.3.1.9
SOURCE: iMO1056|Opt208964
DGR: 16.55
DGR_ERROR: 1.19
KEGG: R04724
METACYC: RXN-9661.c
BIGG: DDMAT5|EAR120x
IMO1056: DDMAT5
KEGG_PATHWAY: Fatty acid biosynthesis
METACYC_PATHWAY: Biosynthesis|Fatty-acid-biosynthesis|Lipid-Biosynthesis|PWY-5156|PWY-5971|PWY-6113|PWY-6285|Palmitate-Biosynthesis
MODELSEED_PATHWAY: Scenario:Fatty Acid Biosynthesis FASII/AcetylCoA to MalonylCoA
REFERENCES: null
- H+ + Dodecanoyl-ACP + Malonyl-acyl-carrierprotein- => CO2 + 3-oxotetradecanoyl-acp + ACP in the cytosol. Dodecanoyl-ACP:malonyl-ACP C-acyltransferase (decarboxylating) (EC 2.3.1.179, 2.3.1.180, 2.3.1.41), encoded by (PA0098) or (fabF2) or (fabB) or (fabF1). PROTEIN_ASSOCIATION: PA0098 or FabF2 or FabB or FabF1
PROTEIN_CLASS: 2.3.1.41|2.3.1.179
SOURCE: iMO1056|Opt208964
DGR: -7.37
DGR_ERROR: 1.19
KEGG: R04726
METACYC: RXN-9535.c
BIGG: 3OAS140|FAS2_6_1|MCMAT6
IMO1056: MCMAT6
KEGG_PATHWAY: Fatty acid biosynthesis
METACYC_PATHWAY: Biosynthesis|Fatty-acid-biosynthesis|Lipid-Biosynthesis|PWY-5156|PWY-5971|PWY-6113|PWY-6285|Palmitate-Biosynthesis
MODELSEED_PATHWAY: Scenario:Fatty Acid Biosynthesis FASII/AcetylCoA to MalonylCoA
REFERENCES: null
- NADPH + H+ + 3-oxotetradecanoyl-acp <=> NADP + HMA in the cytosol. (3R)-3-Hydroxytetradecanoyl-ACP:NADP+ oxidoreductase (EC 1.1.1.100, 2.3.1.85, 2.3.1.86), encoded by (PA0182) or (PA1470) or (PA1827) or (fabG) or (rhlG) or (PA4089) or (speA) or (PA4786) or (PA5524). PROTEIN_ASSOCIATION: PA0182 or PA1470 or PA1827 or FabG or RhlG or PA4089 or SpeA or PA4786 or PA5524
PROTEIN_CLASS: 1.1.1.100
SOURCE: iMO1056|Opt208964
DGR: 3.76
DGR_ERROR: 1.08
KEGG: R04566
METACYC: RXN-9536.c
BIGG: 3OAR140|HTDR6
IMO1056: HTDR6
KEGG_PATHWAY: Fatty acid biosynthesis
METACYC_PATHWAY: Biosynthesis|Fatty-acid-biosynthesis|Lipid-Biosynthesis|PWY-5156|PWY-5971|PWY-5994|PWY-6113|PWY-6285|Palmitate-Biosynthesis
MODELSEED_PATHWAY: Scenario:Fatty Acid Biosynthesis FASII/AcetylCoA to MalonylCoA
REFERENCES: null
- H2O + (2E)-Tetradecenoyl-[acp] <=> HMA in the cytosol. (3R)-3-Hydroxypalmitoyl-ACP hydrolyase (EC 2.3.1.85, 2.3.1.86, 4.2.1.59), encoded by (fabA) or (fabZ). PROTEIN_ASSOCIATION: FabA or FabZ
PROTEIN_CLASS: 4.2.1.59
SOURCE: Opt208964
DGR: 2.16
DGR_ERROR: 0.77
KEGG: R04568
METACYC: RXN-9537.c
BIGG: 3HAD140
IMO1056: null
KEGG_PATHWAY: Fatty acid biosynthesis
METACYC_PATHWAY: Biosynthesis|Fatty-acid-biosynthesis|Lipid-Biosynthesis|PWY-5156|PWY-5971|PWY-5994|PWY-6113|PWY-6285|Palmitate-Biosynthesis
MODELSEED_PATHWAY: Scenario:Fatty Acid Biosynthesis FASII/AcetylCoA to MalonylCoA
REFERENCES: null
- NADH + H+ + (2E)-Octenoyl-[acp] => NAD + Octanoyl-ACP in the cytosol. Octanoyl-ACP:NAD+ trans-2-oxidoreductase (EC 1.3.1.9, 2.3.1.86), encoded by (fabI) or (PA2950). PROTEIN_ASSOCIATION: FabI or PA2950
PROTEIN_CLASS: 1.3.1.9
SOURCE: iMO1056|Opt208964
DGR: 16.55
DGR_ERROR: 1.19
KEGG: R04958
METACYC: RXN-9659.c
BIGG: EAR80x|OCMAT3
IMO1056: OCMAT3
KEGG_PATHWAY: Fatty acid biosynthesis
METACYC_PATHWAY: Biosynthesis|Fatty-acid-biosynthesis|Lipid-Biosynthesis|PWY-5156|PWY-5971|PWY-6113|PWY-6285|Palmitate-Biosynthesis
MODELSEED_PATHWAY: Scenario:Fatty Acid Biosynthesis FASII/AcetylCoA to MalonylCoA
REFERENCES: null
- H+ + Octanoyl-ACP + Malonyl-acyl-carrierprotein- => CO2 + 3-oxodecanoyl-acp + ACP in the cytosol. Octanoyl-ACP:malonyl-ACP C-acyltransferase (decarboxylating) (EC 2.3.1.179, 2.3.1.180, 2.3.1.41), encoded by (PA0098) or (fabF2) or (fabB) or (fabF1). PROTEIN_ASSOCIATION: PA0098 or FabF2 or FabB or FabF1
PROTEIN_CLASS: 2.3.1.41|2.3.1.179
SOURCE: iMO1056|Opt208964
DGR: -7.37
DGR_ERROR: 1.19
KEGG: R04960
METACYC: RXN-9527.c
BIGG: 3OAS100|FAS2_4_1|MCMAT4
IMO1056: MCMAT4
KEGG_PATHWAY: Fatty acid biosynthesis
METACYC_PATHWAY: Biosynthesis|Fatty-acid-biosynthesis|Lipid-Biosynthesis|PWY-5156|PWY-5971|PWY-6113|PWY-6285|Palmitate-Biosynthesis
MODELSEED_PATHWAY: Scenario:Fatty Acid Biosynthesis FASII/AcetylCoA to MalonylCoA
REFERENCES: null
- NADPH + H+ + 3-oxodecanoyl-acp <=> NADP + (R)-3-Hydroxydecanoyl-[acyl-carrier protein] in the cytosol. (3R)-3-Hydroxydecanoyl-ACP:NADP+ oxidoreductase (EC 1.1.1.100, 2.3.1.85, 2.3.1.86), encoded by (PA0182) or (PA1470) or (PA1827) or (fabG) or (rhlG) or (PA4089) or (speA) or (PA4786) or (PA5524). PROTEIN_ASSOCIATION: PA0182 or PA1470 or PA1827 or FabG or RhlG or PA4089 or SpeA or PA4786 or PA5524
PROTEIN_CLASS: 1.1.1.100
SOURCE: iMO1056|Opt208964
DGR: 3.76
DGR_ERROR: 1.08
KEGG: R04534
METACYC: RXN-9528.c
BIGG: 3OAR100|HDER4|HDER4r
IMO1056: HDER4|HDER4r
KEGG_PATHWAY: Fatty acid biosynthesis
METACYC_PATHWAY: Biosynthesis|Fatty-acid-biosynthesis|Lipid-Biosynthesis|PWY-5156|PWY-5971|PWY-5994|PWY-6113|PWY-6285|Palmitate-Biosynthesis
MODELSEED_PATHWAY: Scenario:Fatty Acid Biosynthesis FASII/AcetylCoA to MalonylCoA
REFERENCES: null
- H2O + (2E)-Decenoyl-[acp] <=> (R)-3-Hydroxydecanoyl-[acyl-carrier protein] in the cytosol. (3R)-3-Hydroxybutanoyl-ACP hydrolyase (EC 2.3.1.85, 2.3.1.86, 4.2.1.58), encoded by (fabA) or (fabZ). PROTEIN_ASSOCIATION: FabA or FabZ
PROTEIN_CLASS: 4.2.1.59
SOURCE: iMO1056|Opt208964
DGR: 2.16
DGR_ERROR: 0.77
KEGG: R04535
METACYC: null
BIGG: 3HAD100|HDEHL4
IMO1056: HDEHL4
KEGG_PATHWAY: Fatty acid biosynthesis
METACYC_PATHWAY: null
MODELSEED_PATHWAY: Scenario:Fatty Acid Biosynthesis FASII/AcetylCoA to MalonylCoA
REFERENCES: null
- NADH + H+ + (2E)-Hexenoyl-[acp] => NAD + Hexanoyl-ACP in the cytosol. Hexanoyl-ACP:NAD+ trans-2-oxidoreductase (EC 1.3.1.9, 2.3.1.86), encoded by (fabI) or (PA2950). PROTEIN_ASSOCIATION: FabI or PA2950
PROTEIN_CLASS: 1.3.1.9
SOURCE: iMO1056|Opt208964
DGR: 16.55
DGR_ERROR: 1.19
KEGG: R04955
METACYC: RXN-9658.c
BIGG: EAR60x|HEMAT2
IMO1056: HEMAT2
KEGG_PATHWAY: Fatty acid biosynthesis
METACYC_PATHWAY: Biosynthesis|Fatty-acid-biosynthesis|Lipid-Biosynthesis|PWY-5156|PWY-5971|PWY-6113|PWY-6285|Palmitate-Biosynthesis
MODELSEED_PATHWAY: Scenario:Fatty Acid Biosynthesis FASII/AcetylCoA to MalonylCoA
REFERENCES: null
- H+ + Hexanoyl-ACP + Malonyl-acyl-carrierprotein- => CO2 + 3-oxooctanoyl-acp + ACP in the cytosol. Hexanoyl-ACP:malonyl-ACP C-acyltransferase (decarboxylating) (EC 2.3.1.179, 2.3.1.180, 2.3.1.41), encoded by (PA0098) or (fabF2) or (fabB) or (fabF1). PROTEIN_ASSOCIATION: PA0098 or FabF2 or FabB or FabF1
PROTEIN_CLASS: 2.3.1.41|2.3.1.179
SOURCE: iMO1056|Opt208964
DGR: -7.37
DGR_ERROR: 1.19
KEGG: R04957
METACYC: RXN-9523.c
BIGG: 3OAS80|FAS2_3_1|MCMAT3
IMO1056: MCMAT3
KEGG_PATHWAY: Fatty acid biosynthesis
METACYC_PATHWAY: Biosynthesis|Fatty-acid-biosynthesis|Lipid-Biosynthesis|PWY-5156|PWY-5971|PWY-6113|PWY-6285|Palmitate-Biosynthesis
MODELSEED_PATHWAY: Scenario:Fatty Acid Biosynthesis FASII/AcetylCoA to MalonylCoA
REFERENCES: null
- NADPH + H+ + 3-oxooctanoyl-acp <=> NADP + (R)-3-Hydroxyoctanoyl-[acyl-carrier protein] in the cytosol. (3R)-3-Hydroxyoctanoyl-ACP:NADP+ oxidoreductase (EC 1.1.1.100, 2.3.1.85, 2.3.1.86), encoded by (PA0182) or (PA1470) or (PA1827) or (fabG) or (rhlG) or (PA4089) or (speA) or (PA4786) or (PA5524). PROTEIN_ASSOCIATION: PA0182 or PA1470 or PA1827 or FabG or RhlG or PA4089 or SpeA or PA4786 or PA5524
PROTEIN_CLASS: 1.1.1.100
SOURCE: iMO1056|Opt208964
DGR: 3.76
DGR_ERROR: 1.08
KEGG: R04536
METACYC: null
BIGG: 3OAR80|HOCR3
IMO1056: HOCR3
KEGG_PATHWAY: Fatty acid biosynthesis
METACYC_PATHWAY: null
MODELSEED_PATHWAY: Scenario:Fatty Acid Biosynthesis FASII/AcetylCoA to MalonylCoA
REFERENCES: null
- H2O + (2E)-Octenoyl-[acp] <=> (R)-3-Hydroxyoctanoyl-[acyl-carrier protein] in the cytosol. (3R)-3-Hydroxybutanoyl-ACP hydrolyase (EC 2.3.1.85, 2.3.1.86, 4.2.1.58), encoded by (fabA) or (fabZ). PROTEIN_ASSOCIATION: FabA or FabZ
PROTEIN_CLASS: 4.2.1.59
SOURCE: iMO1056|Opt208964
DGR: 2.16
DGR_ERROR: 0.77
KEGG: R04537
METACYC: null
BIGG: 3HAD80|HOCHL3
IMO1056: HOCHL3
KEGG_PATHWAY: Fatty acid biosynthesis
METACYC_PATHWAY: null
MODELSEED_PATHWAY: Scenario:Fatty Acid Biosynthesis FASII/AcetylCoA to MalonylCoA
REFERENCES: null
- NADH + H+ + (2E)-Decenoyl-[acp] => NAD + Decanoyl-ACP in the cytosol. Decanoyl-ACP:NAD+ trans-2-oxidoreductase (EC 1.3.1.9, 2.3.1.86), encoded by (fabI) or (PA2950). PROTEIN_ASSOCIATION: FabI or PA2950
PROTEIN_CLASS: 1.3.1.9
SOURCE: iMO1056|Opt208964
DGR: 16.55
DGR_ERROR: 1.19
KEGG: R04961
METACYC: null
BIGG: DEMAT4|EAR100x
IMO1056: DEMAT4
KEGG_PATHWAY: Fatty acid biosynthesis
METACYC_PATHWAY: null
MODELSEED_PATHWAY: Scenario:Fatty Acid Biosynthesis FASII/AcetylCoA to MalonylCoA
REFERENCES: null
- H+ + Decanoyl-ACP + Malonyl-acyl-carrierprotein- => CO2 + 3-oxododecanoyl-acp + ACP in the cytosol. Decanoyl-ACP:malonyl-ACP C-acyltransferase (decarboxylating) (EC 2.3.1.179, 2.3.1.180, 2.3.1.41), encoded by (PA0098) or (fabF2) or (fabB) or (fabF1). PROTEIN_ASSOCIATION: PA0098 or FabF2 or FabB or FabF1
PROTEIN_CLASS: 2.3.1.41|2.3.1.179
SOURCE: iMO1056|Opt208964
DGR: -7.37
DGR_ERROR: 1.19
KEGG: R04963
METACYC: RXN-9531.c
BIGG: 3OAS120|FAS2_5_1|MCMAT5
IMO1056: MCMAT5
KEGG_PATHWAY: Fatty acid biosynthesis
METACYC_PATHWAY: Biosynthesis|Fatty-acid-biosynthesis|Lipid-Biosynthesis|PWY-5156|PWY-5971|PWY-6113|PWY-6285|Palmitate-Biosynthesis
MODELSEED_PATHWAY: Scenario:Fatty Acid Biosynthesis FASII/AcetylCoA to MalonylCoA
REFERENCES: null
- NADPH + H+ + 3-oxododecanoyl-acp <=> NADP + D-3-Hydroxydodecanoyl-[acp] in the cytosol. (3R)-3-Hydroxydodecanoyl-ACP:NADP+ oxidoreductase (EC 1.1.1.100, 2.3.1.85, 2.3.1.86), encoded by (PA0182) or (PA1470) or (PA1827) or (fabG) or (rhlG) or (PA4089) or (speA) or (PA4786) or (PA5524). PROTEIN_ASSOCIATION: PA0182 or PA1470 or PA1827 or FabG or RhlG or PA4089 or SpeA or PA4786 or PA5524
PROTEIN_CLASS: 1.1.1.100
SOURCE: iMO1056|Opt208964
DGR: 3.76
DGR_ERROR: 1.08
KEGG: R04964
METACYC: RXN-9532.c
BIGG: 3OAR120|HDDR5
IMO1056: HDDR5
KEGG_PATHWAY: Fatty acid biosynthesis
METACYC_PATHWAY: Biosynthesis|Fatty-acid-biosynthesis|Lipid-Biosynthesis|PWY-5156|PWY-5971|PWY-5994|PWY-6113|PWY-6285|Palmitate-Biosynthesis
MODELSEED_PATHWAY: Scenario:Fatty Acid Biosynthesis FASII/AcetylCoA to MalonylCoA
REFERENCES: null
- H2O + (2E)-Dodecenoyl-[acp] <=> D-3-Hydroxydodecanoyl-[acp] in the cytosol. (3R)-3-Hydroxybutanoyl-ACP hydrolyase (EC 2.3.1.85, 2.3.1.86, 4.2.1.58), encoded by (fabA) or (fabZ). PROTEIN_ASSOCIATION: FabA or FabZ
PROTEIN_CLASS: 4.2.1.59
SOURCE: iMO1056|Opt208964
DGR: 2.16
DGR_ERROR: 0.77
KEGG: R04965
METACYC: RXN-9533.c
BIGG: 3HAD120|HDDHL5
IMO1056: HDDHL5
KEGG_PATHWAY: Fatty acid biosynthesis
METACYC_PATHWAY: Biosynthesis|Fatty-acid-biosynthesis|Lipid-Biosynthesis|PWY-5156|PWY-5971|PWY-5994|PWY-6113|PWY-6285|Palmitate-Biosynthesis
MODELSEED_PATHWAY: Scenario:Fatty Acid Biosynthesis FASII/AcetylCoA to MalonylCoA
REFERENCES: null
- H2O + (2E)-Hexadecenoyl-[acp] <=> R-3-hydroxypalmitoyl-acyl-carrierprotein- in the cytosol. (3R)-3-Hydroxypalmitoyl-ACP hydrolyase (EC 2.3.1.85, 2.3.1.86, 4.2.1.61), encoded by (fabA) or (fabZ). PROTEIN_ASSOCIATION: FabA or FabZ
PROTEIN_CLASS: 4.2.1.59
SOURCE: Opt208964
DGR: 2.16
DGR_ERROR: 0.77
KEGG: R04544
METACYC: null
BIGG: 3HAD160
IMO1056: null
KEGG_PATHWAY: Fatty acid biosynthesis
METACYC_PATHWAY: null
MODELSEED_PATHWAY: Scenario:Fatty Acid Biosynthesis FASII/AcetylCoA to MalonylCoA
REFERENCES: null
- NADPH + H+ + 3-oxohexadecanoyl-acp <=> NADP + R-3-hydroxypalmitoyl-acyl-carrierprotein- in the cytosol. (3R)-3-Hydroxypalmitoyl-ACP:NADP+ oxidoreductase (EC 1.1.1.100, 2.3.1.85, 2.3.1.86), encoded by (PA0182) or (PA1470) or (PA1827) or (fabG) or (rhlG) or (PA4089) or (speA) or (PA4786) or (PA5524). PROTEIN_ASSOCIATION: PA0182 or PA1470 or PA1827 or FabG or RhlG or PA4089 or SpeA or PA4786 or PA5524
PROTEIN_CLASS: 1.1.1.100
SOURCE: iMO1056|Opt208964
DGR: 3.76
DGR_ERROR: 1.08
KEGG: R04543
METACYC: null
BIGG: 3OAR160|HHDR7
IMO1056: HHDR7
KEGG_PATHWAY: Fatty acid biosynthesis
METACYC_PATHWAY: null
MODELSEED_PATHWAY: Scenario:Fatty Acid Biosynthesis FASII/AcetylCoA to MalonylCoA
REFERENCES: null
- H+ + Malonyl-acyl-carrierprotein- + 2-methylbutyryl-ACP => CO2 + ACP + 4-methyl-3-oxo-hexanoyl-ACP in the cytosol. 4-Methyl-3-oxo-hexanoyl-ACP:malonyl-ACP C-acyltransferase (decarboxylating) (EC 2.3.1.0), encoded by (PA0098) or (fabF2) or (fabB) or (fabF1). PROTEIN_ASSOCIATION: PA0098 or FabF2 or FabB or FabF1
PROTEIN_CLASS: 2.3.1.41|2.3.1.179
SOURCE: Opt208964
DGR: 2.156
DGR_ERROR: 1.19377
KEGG: null
METACYC: null
BIGG: null
IMO1056: null
KEGG_PATHWAY: null
METACYC_PATHWAY: null
MODELSEED_PATHWAY: null
REFERENCES: null
- NADPH + H+ + 4-methyl-3-oxo-hexanoyl-ACP <=> NADP + 4-methyl-3-hydroxy-hexanoyl-ACP in the cytosol. 4-methyl-3-oxo-hexanoyl-ACP:NADP+ oxidoreductase (EC 1.1.1.0), encoded by (PA0182) or (PA1470) or (PA1827) or (fabG) or (rhlG) or (PA4089) or (speA) or (PA4786) or (PA5524). PROTEIN_ASSOCIATION: PA0182 or PA1470 or PA1827 or FabG or RhlG or PA4089 or SpeA or PA4786 or PA5524
PROTEIN_CLASS: 1.1.1.100
SOURCE: Opt208964
DGR: -3.76
DGR_ERROR: 1.07969
KEGG: null
METACYC: null
BIGG: null
IMO1056: null
KEGG_PATHWAY: null
METACYC_PATHWAY: null
MODELSEED_PATHWAY: null
REFERENCES: null
- H2O + 4-methyl-trans-hex-2-enoyl-ACP <=> 4-methyl-3-hydroxy-hexanoyl-ACP in the cytosol. 4-methyl-3-hydroxy-hexanoyl-ACP hydro-lyase (EC 4.2.1.0), encoded by (fabA) or (fabZ). PROTEIN_ASSOCIATION: FabA or FabZ
PROTEIN_CLASS: 4.2.1.59
SOURCE: Opt208964
DGR: 2.163
DGR_ERROR: 0.767366
KEGG: null
METACYC: null
BIGG: null
IMO1056: null
KEGG_PATHWAY: null
METACYC_PATHWAY: null
MODELSEED_PATHWAY: null
REFERENCES: null
- H2O + 6-methyl-trans-oct-2-enoyl-ACP <=> 6-methyl-3-hydroxy-octanoyl-ACP in the cytosol. 6-methyl-3-hydroxy-octanoyl-ACP hydro-lyase (EC 4.2.1.0), encoded by (fabA) or (fabZ). PROTEIN_ASSOCIATION: FabA or FabZ
PROTEIN_CLASS: 4.2.1.59
SOURCE: Opt208964
DGR: 2.163
DGR_ERROR: 0.767366
KEGG: null
METACYC: null
BIGG: null
IMO1056: null
KEGG_PATHWAY: null
METACYC_PATHWAY: null
MODELSEED_PATHWAY: null
REFERENCES: null
- NADPH + H+ + 6-methyl-3-oxo-octanoyl-ACP <=> NADP + 6-methyl-3-hydroxy-octanoyl-ACP in the cytosol. 6-methyl-3-oxo-octanoyl-ACP:NADP+ oxidoreductase (EC 1.1.1.0), encoded by (PA0182) or (PA1470) or (PA1827) or (fabG) or (rhlG) or (PA4089) or (speA) or (PA4786) or (PA5524). PROTEIN_ASSOCIATION: PA0182 or PA1470 or PA1827 or FabG or RhlG or PA4089 or SpeA or PA4786 or PA5524
PROTEIN_CLASS: 1.1.1.100
SOURCE: Opt208964
DGR: -3.76
DGR_ERROR: 1.07969
KEGG: null
METACYC: null
BIGG: null
IMO1056: null
KEGG_PATHWAY: null
METACYC_PATHWAY: null
MODELSEED_PATHWAY: null
REFERENCES: null
- H2O + 8-methyl-trans-dec-2-enoyl-ACP <=> 8-methyl-3-hydroxy-decanoyl-ACP in the cytosol. 8-methyl-3-hydroxy-decanoyl-ACP hydro-lyase (EC 4.2.1.0), encoded by (fabA) or (fabZ). PROTEIN_ASSOCIATION: FabA or FabZ
PROTEIN_CLASS: 4.2.1.59
SOURCE: Opt208964
DGR: 2.163
DGR_ERROR: 0.767366
KEGG: null
METACYC: null
BIGG: null
IMO1056: null
KEGG_PATHWAY: null
METACYC_PATHWAY: null
MODELSEED_PATHWAY: null
REFERENCES: null
- NADPH + H+ + 8-methyl-3-oxo-decanoyl-ACP <=> NADP + 8-methyl-3-hydroxy-decanoyl-ACP in the cytosol. 8-methyl-3-oxo-decanoyl-ACP:NADP+ oxidoreductase (EC 1.1.1.0), encoded by (PA0182) or (PA1470) or (PA1827) or (fabG) or (rhlG) or (PA4089) or (speA) or (PA4786) or (PA5524). PROTEIN_ASSOCIATION: PA0182 or PA1470 or PA1827 or FabG or RhlG or PA4089 or SpeA or PA4786 or PA5524
PROTEIN_CLASS: 1.1.1.100
SOURCE: Opt208964
DGR: -3.76
DGR_ERROR: 1.07969
KEGG: null
METACYC: null
BIGG: null
IMO1056: null
KEGG_PATHWAY: null
METACYC_PATHWAY: null
MODELSEED_PATHWAY: null
REFERENCES: null
- H2O + 10-methyl-trans-dodec-2-enoyl-ACP <=> 10-methyl-3-hydroxy-dodecanoyl-ACP in the cytosol. 10-methyl-3-hydroxy-dodecanoyl-ACP hydro-lyase (EC 4.2.1.0), encoded by (fabA) or (fabZ). PROTEIN_ASSOCIATION: FabA or FabZ
PROTEIN_CLASS: 4.2.1.59
SOURCE: Opt208964
DGR: 2.163
DGR_ERROR: 0.767366
KEGG: null
METACYC: null
BIGG: null
IMO1056: null
KEGG_PATHWAY: null
METACYC_PATHWAY: null
MODELSEED_PATHWAY: null
REFERENCES: null
- NADPH + H+ + 10-methyl-3-oxo-dodecanoyl-ACP <=> NADP + 10-methyl-3-hydroxy-dodecanoyl-ACP in the cytosol. 10-methyl-3-oxo-dodecanoyl-ACP:NADP+ oxidoreductase (EC 1.1.1.0), encoded by (PA0182) or (PA1470) or (PA1827) or (fabG) or (rhlG) or (PA4089) or (speA) or (PA4786) or (PA5524). PROTEIN_ASSOCIATION: PA0182 or PA1470 or PA1827 or FabG or RhlG or PA4089 or SpeA or PA4786 or PA5524
PROTEIN_CLASS: 1.1.1.100
SOURCE: Opt208964
DGR: -3.76
DGR_ERROR: 1.07969
KEGG: null
METACYC: null
BIGG: null
IMO1056: null
KEGG_PATHWAY: null
METACYC_PATHWAY: null
MODELSEED_PATHWAY: null
REFERENCES: null
- H2O + 12-methyl-trans-tetra-dec-2-enoyl-ACP <=> 12-methyl-3-hydroxy-tetra-decanoyl-ACP in the cytosol. 12-methyl-3-hydroxy-tetra-decanoyl-ACP hydro-lyase (EC 4.2.1.0), encoded by (fabA) or (fabZ). PROTEIN_ASSOCIATION: FabA or FabZ
PROTEIN_CLASS: 4.2.1.59
SOURCE: Opt208964
DGR: 2.163
DGR_ERROR: 0.767366
KEGG: null
METACYC: null
BIGG: null
IMO1056: null
KEGG_PATHWAY: null
METACYC_PATHWAY: null
MODELSEED_PATHWAY: null
REFERENCES: null
- NADPH + H+ + 12-methyl-3-oxo-tetra-decanoyl-ACP <=> NADP + 12-methyl-3-hydroxy-tetra-decanoyl-ACP in the cytosol. 12-methyl-3-oxo-tetra-decanoyl-ACP:NADP+ oxidoreductase (EC 1.1.1.0), encoded by (PA0182) or (PA1470) or (PA1827) or (fabG) or (rhlG) or (PA4089) or (speA) or (PA4786) or (PA5524). PROTEIN_ASSOCIATION: PA0182 or PA1470 or PA1827 or FabG or RhlG or PA4089 or SpeA or PA4786 or PA5524
PROTEIN_CLASS: 1.1.1.100
SOURCE: Opt208964
DGR: -3.76
DGR_ERROR: 1.07969
KEGG: null
METACYC: null
BIGG: null
IMO1056: null
KEGG_PATHWAY: null
METACYC_PATHWAY: null
MODELSEED_PATHWAY: null
REFERENCES: null
- H2O + 14-methyl-trans-hexa-dec-2-enoyl-ACP <=> 14-methyl-3-hydroxy-hexa-decanoyl-ACP in the cytosol. 14-methyl-3-hydroxy-hexa-decanoyl-ACP hydro-lyase (EC 4.2.1.0), encoded by (fabA) or (fabZ). PROTEIN_ASSOCIATION: FabA or FabZ
PROTEIN_CLASS: 4.2.1.59
SOURCE: Opt208964
DGR: 2.163
DGR_ERROR: 0.767366
KEGG: null
METACYC: null
BIGG: null
IMO1056: null
KEGG_PATHWAY: null
METACYC_PATHWAY: null
MODELSEED_PATHWAY: null
REFERENCES: null
- NADPH + H+ + 14-methyl-3-oxo-hexa-decanoyl-ACP <=> NADP + 14-methyl-3-hydroxy-hexa-decanoyl-ACP in the cytosol. 14-methyl-3-oxo-hexa-decanoyl-ACP:NADP+ oxidoreductase (EC 1.1.1.0), encoded by (PA0182) or (PA1470) or (PA1827) or (fabG) or (rhlG) or (PA4089) or (speA) or (PA4786) or (PA5524). PROTEIN_ASSOCIATION: PA0182 or PA1470 or PA1827 or FabG or RhlG or PA4089 or SpeA or PA4786 or PA5524
PROTEIN_CLASS: 1.1.1.100
SOURCE: Opt208964
DGR: -3.76
DGR_ERROR: 1.07969
KEGG: null
METACYC: null
BIGG: null
IMO1056: null
KEGG_PATHWAY: null
METACYC_PATHWAY: null
MODELSEED_PATHWAY: null
REFERENCES: null
- H+ + Malonyl-acyl-carrierprotein- + isovaleryl-ACP => CO2 + ACP + 5-methyl-3-oxo-hexanoyl-ACP in the cytosol. 3-Methylbutanoyl-ACP:malonyl-ACP C-acyltransferase (decarboxylating) (EC 2.3.1.0), encoded by (PA0098) or (fabF2) or (fabB) or (fabF1). PROTEIN_ASSOCIATION: PA0098 or FabF2 or FabB or FabF1
PROTEIN_CLASS: 2.3.1.41|2.3.1.179
SOURCE: Opt208964
DGR: 2.156
DGR_ERROR: 1.19377
KEGG: null
METACYC: null
BIGG: null
IMO1056: null
KEGG_PATHWAY: null
METACYC_PATHWAY: null
MODELSEED_PATHWAY: null
REFERENCES: null
- NADPH + H+ + 5-methyl-3-oxo-hexanoyl-ACP <=> NADP + 5-methyl-3-hydroxy-hexanoyl-ACP in the cytosol. 5-methyl-3-oxo-hexanoyl-ACP:NADP+ oxidoreductase (EC 1.1.1.0), encoded by (PA0182) or (PA1470) or (PA1827) or (fabG) or (rhlG) or (PA4089) or (speA) or (PA4786) or (PA5524). PROTEIN_ASSOCIATION: PA0182 or PA1470 or PA1827 or FabG or RhlG or PA4089 or SpeA or PA4786 or PA5524
PROTEIN_CLASS: 1.1.1.100
SOURCE: Opt208964
DGR: -3.76
DGR_ERROR: 1.07969
KEGG: null
METACYC: null
BIGG: null
IMO1056: null
KEGG_PATHWAY: null
METACYC_PATHWAY: null
MODELSEED_PATHWAY: null
REFERENCES: null
- H2O + 5-methyl-trans-hex-2-enoyl-ACP <=> 5-methyl-3-hydroxy-hexanoyl-ACP in the cytosol. 5-methyl-3-hydroxy-hexanoyl-ACP hydro-lyase (EC 4.2.1.0), encoded by (fabA) or (fabZ). PROTEIN_ASSOCIATION: FabA or FabZ
PROTEIN_CLASS: 4.2.1.59
SOURCE: Opt208964
DGR: 2.163
DGR_ERROR: 0.767366
KEGG: null
METACYC: null
BIGG: null
IMO1056: null
KEGG_PATHWAY: null
METACYC_PATHWAY: null
MODELSEED_PATHWAY: null
REFERENCES: null
- H2O + 7-methyl-trans-oct-2-enoyl-ACP <=> 7-methyl-3-hydroxy-octanoyl-ACP in the cytosol. 7-methyl-3-hydroxy-octanoyl-ACP hydro-lyase (EC 4.2.1.0), encoded by (fabA) or (fabZ). PROTEIN_ASSOCIATION: FabA or FabZ
PROTEIN_CLASS: 4.2.1.59
SOURCE: Opt208964
DGR: 2.163
DGR_ERROR: 0.767366
KEGG: null
METACYC: null
BIGG: null
IMO1056: null
KEGG_PATHWAY: null
METACYC_PATHWAY: null
MODELSEED_PATHWAY: null
REFERENCES: null
- NADPH + H+ + 7-methyl-3-oxo-octanoyl-ACP <=> NADP + 7-methyl-3-hydroxy-octanoyl-ACP in the cytosol. 7-methyl-3-oxo-octanoyl-ACP:NADP+ oxidoreductase (EC 1.1.1.0), encoded by (PA0182) or (PA1470) or (PA1827) or (fabG) or (rhlG) or (PA4089) or (speA) or (PA4786) or (PA5524). PROTEIN_ASSOCIATION: PA0182 or PA1470 or PA1827 or FabG or RhlG or PA4089 or SpeA or PA4786 or PA5524
PROTEIN_CLASS: 1.1.1.100
SOURCE: Opt208964
DGR: -3.76
DGR_ERROR: 1.07969
KEGG: null
METACYC: null
BIGG: null
IMO1056: null
KEGG_PATHWAY: null
METACYC_PATHWAY: null
MODELSEED_PATHWAY: null
REFERENCES: null
- H2O + 9-methyl-trans-dec-2-enoyl-ACP <=> 9-methyl-3-hydroxy-decanoyl-ACP in the cytosol. 9-methyl-3-hydroxy-decanoyl-ACP hydro-lyase (EC 4.2.1.0), encoded by (fabA) or (fabZ). PROTEIN_ASSOCIATION: FabA or FabZ
PROTEIN_CLASS: 4.2.1.59
SOURCE: Opt208964
DGR: 2.163
DGR_ERROR: 0.767366
KEGG: null
METACYC: null
BIGG: null
IMO1056: null
KEGG_PATHWAY: null
METACYC_PATHWAY: null
MODELSEED_PATHWAY: null
REFERENCES: null
- NADPH + H+ + 9-methyl-3-oxo-decanoyl-ACP <=> NADP + 9-methyl-3-hydroxy-decanoyl-ACP in the cytosol. 9-methyl-3-oxo-decanoyl-ACP:NADP+ oxidoreductase (EC 1.1.1.0), encoded by (PA0182) or (PA1470) or (PA1827) or (fabG) or (rhlG) or (PA4089) or (speA) or (PA4786) or (PA5524). PROTEIN_ASSOCIATION: PA0182 or PA1470 or PA1827 or FabG or RhlG or PA4089 or SpeA or PA4786 or PA5524
PROTEIN_CLASS: 1.1.1.100
SOURCE: Opt208964
DGR: -3.76
DGR_ERROR: 1.07969
KEGG: null
METACYC: null
BIGG: null
IMO1056: null
KEGG_PATHWAY: null
METACYC_PATHWAY: null
MODELSEED_PATHWAY: null
REFERENCES: null
- H2O + 11-methyl-trans-dodec-2-enoyl-ACP <=> 11-methyl-3-hydroxy-dodecanoyl-ACP in the cytosol. 11-methyl-3-hydroxy-dodecanoyl-ACP hydro-lyase (EC 4.2.1.0), encoded by (fabA) or (fabZ). PROTEIN_ASSOCIATION: FabA or FabZ
PROTEIN_CLASS: 4.2.1.59
SOURCE: Opt208964
DGR: 2.163
DGR_ERROR: 0.767366
KEGG: null
METACYC: null
BIGG: null
IMO1056: null
KEGG_PATHWAY: null
METACYC_PATHWAY: null
MODELSEED_PATHWAY: null
REFERENCES: null
- NADPH + H+ + 11-methyl-3-oxo-dodecanoyl-ACP <=> NADP + 11-methyl-3-hydroxy-dodecanoyl-ACP in the cytosol. 11-methyl-3-oxo-dodecanoyl-ACP:NADP+ oxidoreductase (EC 1.1.1.0), encoded by (PA0182) or (PA1470) or (PA1827) or (fabG) or (rhlG) or (PA4089) or (speA) or (PA4786) or (PA5524). PROTEIN_ASSOCIATION: PA0182 or PA1470 or PA1827 or FabG or RhlG or PA4089 or SpeA or PA4786 or PA5524
PROTEIN_CLASS: 1.1.1.100
SOURCE: Opt208964
DGR: -3.76
DGR_ERROR: 1.07969
KEGG: null
METACYC: null
BIGG: null
IMO1056: null
KEGG_PATHWAY: null
METACYC_PATHWAY: null
MODELSEED_PATHWAY: null
REFERENCES: null
- H2O + 13-methyl-trans-tetra-dec-2-enoyl-ACP <=> 13-methyl-3-hydroxy-tetra-decanoyl-ACP in the cytosol. 13-methyl-3-hydroxy-tetra-decanoyl-ACP hydro-lyase (EC 4.2.1.0), encoded by (fabA) or (fabZ). PROTEIN_ASSOCIATION: FabA or FabZ
PROTEIN_CLASS: 4.2.1.59
SOURCE: Opt208964
DGR: 2.163
DGR_ERROR: 0.767366
KEGG: null
METACYC: null
BIGG: null
IMO1056: null
KEGG_PATHWAY: null
METACYC_PATHWAY: null
MODELSEED_PATHWAY: null
REFERENCES: null
- NADPH + H+ + 13-methyl-3-oxo-tetra-decanoyl-ACP <=> NADP + 13-methyl-3-hydroxy-tetra-decanoyl-ACP in the cytosol. 13-methyl-3-oxo-tetra-decanoyl-ACP:NADP+ oxidoreductase (EC 1.1.1.0), encoded by (PA0182) or (PA1470) or (PA1827) or (fabG) or (rhlG) or (PA4089) or (speA) or (PA4786) or (PA5524). PROTEIN_ASSOCIATION: PA0182 or PA1470 or PA1827 or FabG or RhlG or PA4089 or SpeA or PA4786 or PA5524
PROTEIN_CLASS: 1.1.1.100
SOURCE: Opt208964
DGR: -3.76
DGR_ERROR: 1.07969
KEGG: null
METACYC: null
BIGG: null
IMO1056: null
KEGG_PATHWAY: null
METACYC_PATHWAY: null
MODELSEED_PATHWAY: null
REFERENCES: null
- H2O + 15-methyl-trans-hexa-dec-2-enoyl-ACP <=> 15-methyl-3-hydroxy-hexa-decanoyl-ACP in the cytosol. 15-methyl-3-hydroxy-hexa-decanoyl-ACP hydro-lyase (EC 4.2.1.0), encoded by (fabA) or (fabZ). PROTEIN_ASSOCIATION: FabA or FabZ
PROTEIN_CLASS: 4.2.1.59
SOURCE: Opt208964
DGR: 2.163
DGR_ERROR: 0.767366
KEGG: null
METACYC: null
BIGG: null
IMO1056: null
KEGG_PATHWAY: null
METACYC_PATHWAY: null
MODELSEED_PATHWAY: null
REFERENCES: null
- NADPH + H+ + 15-methyl-3-oxo-hexa-decanoyl-ACP <=> NADP + 15-methyl-3-hydroxy-hexa-decanoyl-ACP in the cytosol. 15-methyl-3-oxo-hexa-decanoyl-ACP:NADP+ oxidoreductase (EC 1.1.1.0), encoded by (PA0182) or (PA1470) or (PA1827) or (fabG) or (rhlG) or (PA4089) or (speA) or (PA4786) or (PA5524). PROTEIN_ASSOCIATION: PA0182 or PA1470 or PA1827 or FabG or RhlG or PA4089 or SpeA or PA4786 or PA5524
PROTEIN_CLASS: 1.1.1.100
SOURCE: Opt208964
DGR: -3.76
DGR_ERROR: 1.07969
KEGG: null
METACYC: null
BIGG: null
IMO1056: null
KEGG_PATHWAY: null
METACYC_PATHWAY: null
MODELSEED_PATHWAY: null
REFERENCES: null
- H+ + Malonyl-acyl-carrierprotein- + isobutyryl-ACP => CO2 + ACP + 4-methyl-3-oxo-pentanoyl-ACP in the cytosol. 2-Methylpropionyl-ACP:malonyl-ACP C-acyltransferase (decarboxylating) (EC 2.3.1.0), encoded by (PA0098) or (fabF2) or (fabB) or (fabF1). PROTEIN_ASSOCIATION: PA0098 or FabF2 or FabB or FabF1
PROTEIN_CLASS: 2.3.1.41|2.3.1.179
SOURCE: Opt208964
DGR: 2.156
DGR_ERROR: 1.19377
KEGG: null
METACYC: null
BIGG: null
IMO1056: null
KEGG_PATHWAY: null
METACYC_PATHWAY: null
MODELSEED_PATHWAY: null
REFERENCES: null
- NADPH + H+ + 4-methyl-3-oxo-pentanoyl-ACP <=> NADP + 4-methyl-3-hydroxy-pentanoyl-ACP in the cytosol. 4-methyl-3-oxo-pentanoyl-ACP:NADP+ oxidoreductase (EC 1.1.1.0), encoded by (PA0182) or (PA1470) or (PA1827) or (fabG) or (rhlG) or (PA4089) or (speA) or (PA4786) or (PA5524). PROTEIN_ASSOCIATION: PA0182 or PA1470 or PA1827 or FabG or RhlG or PA4089 or SpeA or PA4786 or PA5524
PROTEIN_CLASS: 1.1.1.100
SOURCE: Opt208964
DGR: -3.76
DGR_ERROR: 1.07969
KEGG: null
METACYC: null
BIGG: null
IMO1056: null
KEGG_PATHWAY: null
METACYC_PATHWAY: null
MODELSEED_PATHWAY: null
REFERENCES: null
- H2O + 4-methyl-trans-pent-2-enoyl-ACP <=> 4-methyl-3-hydroxy-pentanoyl-ACP in the cytosol. 4-methyl-3-hydroxy-pentanoyl-ACP hydro-lyase (EC 4.2.1.0), encoded by (fabA) or (fabZ). PROTEIN_ASSOCIATION: FabA or FabZ
PROTEIN_CLASS: 4.2.1.59
SOURCE: Opt208964
DGR: 2.163
DGR_ERROR: 0.767366
KEGG: null
METACYC: null
BIGG: null
IMO1056: null
KEGG_PATHWAY: null
METACYC_PATHWAY: null
MODELSEED_PATHWAY: null
REFERENCES: null
- H2O + 6-methyl-trans-hept-2-enoyl-ACP <=> 6-methyl-3-hydroxy-heptanoyl-ACP in the cytosol. 6-methyl-3-hydroxy-heptanoyl-ACP hydro-lyase (EC 4.2.1.0), encoded by (fabA) or (fabZ). PROTEIN_ASSOCIATION: FabA or FabZ
PROTEIN_CLASS: 4.2.1.59
SOURCE: Opt208964
DGR: 2.163
DGR_ERROR: 0.767366
KEGG: null
METACYC: null
BIGG: null
IMO1056: null
KEGG_PATHWAY: null
METACYC_PATHWAY: null
MODELSEED_PATHWAY: null
REFERENCES: null